Lactobacillus_coryniformis_subsp_coryniformis_CECT_5711 (opencobra/cobratoolbox): Aminosugar metabolism
Organism: Loigolactobacillus coryniformis
12 reactions and 13 genes.

reaction | equation | compartment | EC | gene rule | PMID
ACNML: N-Acetylneuraminate lyase | N-acetylneuraminate → pyruvate + N-acetyl-D-mannosamine | cytosol | 4.1.3.3 | g.25201.CDS.2599 or g.25201.CDS.2599 | -
AMANK: N-acetyl-D-mannosamine kinase | ATP + N-acetyl-D-mannosamine → H+ + ADP + N-acetyl-D-mannosamine 6-phosphate(2-) | cytosol | 2.7.1.60 | g.25201.CDS.2499 | -
AMANAPEr: N-acetylmannosamine 6-phosphate epimerase | N-acetyl-D-mannosamine 6-phosphate(2-) ⇌ N-acetyl-D-glucosamine 6-phosphate(2-) | cytosol | 5.1.3.9 | g.25201.CDS.2682 | -
AGDC: N-acetylglucosamine-6-phosphate deacetylase | H2O + N-acetyl-D-glucosamine 6-phosphate(2-) → acetate + D-Glucosamine 6-phosphate | cytosol | 3.5.1.25 | g.25201.CDS.2038 | -
G6PDA: glucosamine-6-phosphate deaminase | H2O + D-Glucosamine 6-phosphate → Ammonium + D-Fructose 6-phosphate | cytosol | 3.5.99.6 | g.25201.CDS.1962 | -
GF6PTA: glutamine-fructose-6-phosphate transaminase | L-glutamine + D-Fructose 6-phosphate → L-glutamate(1-) + D-Glucosamine 6-phosphate | cytosol | 2.6.1.16 | g.25201.CDS.912 | -
UAGDP: UDP-N-acetylglucosamine diphosphorylase | H+ + UTP + N-Acetyl-D-glucosamine 1-phosphate → Diphosphate + UDP-N-acetyl-alpha-D-glucosamine(2-) | cytosol | 2.7.7.23 | g.25201.CDS.414 and g.25201.CDS.414 | -
UAG2E: UDP-N-acetylglucosamine 2-epimerase | UDP-N-acetyl-alpha-D-glucosamine(2-) ⇌ UDP-N-acetyl-D-mannosamine | cytosol | 5.1.3.14 | unknown gene | -
UACMAMAT: beta-1,4-N-acetylmannosaminyltransferase | Undecaprenyl diphospho N-acetyl-glucosamine + UDP-N-acetyl-D-mannosamine ⇌ H+ + UDP + N-Acetyl-beta-D-mannosaminyl-1,4-N-acetyl-D- glucosaminyldiphosphoundecaprenol | cytosol | - | unknown gene | -
UAG4E: UDP-N-acetylglucosamine 4-epimerase | UDP-N-acetyl-alpha-D-glucosamine(2-) ⇌ UDP-N-acetyl-D-galactosamine(2-) | cytosol | 5.1.3.2, 5.1.3.7 | g.25201.CDS.1199 or g.25201.CDS.1900 or g.25201.CDS.80 | -
UAGCVT_r: UDP-N-acetylglucosamine 1-carboxyvinyltransferase (EC 2.5.1.7) | UDP-N-acetyl-alpha-D-glucosamine(2-) + Phosphoenolpyruvate ⇌ phosphate + UDP-N-acetyl-3-O-(1-carboxyvinyl)-D-glucosamine | cytosol | 2.5.1.7 | g.25201.CDS.289 or g.25201.CDS.1807 | -
UDPGALM: UDPgalactopyranose mutase | UDP-D-galactose(2-) → UDP-D-galacto-1,4-furanose | cytosol | 5.4.99.9 | g.25201.CDS.2356 | -